One subsystem of ecModel_batch (SysBioChalmers/EnzymeConstrained_humanModels), a genome-scale metabolic model of Homo sapiens: 221 reactions and 54 genes.

1. (No1)
   O2 [cytosol] + tryptophan [cytosol] + 7.8468e-06 prot_P48775 [extracellular] -> L-formylkynurenine [cytosol]
   Genes: TDO2

2. (No1)
   H2O [cytosol] + L-formylkynurenine [cytosol] + 1.0522e-05 prot_Q63HM1 [extracellular] -> formate [cytosol] + H+ [cytosol] + kynurenine [cytosol]
   Genes: AFMID

3. (reversible) (No1)
   H+ [cytosol] + kynurenine [cytosol] + NADPH [cytosol] + O2 [cytosol] + 0.00013684 prot_O15229 [extracellular] -> 3-hydroxy-L-kynurenine [cytosol] + H2O [cytosol] + NADP+ [cytosol]
   Genes: KMO

4. (No1)
   3-hydroxy-L-kynurenine [cytosol] + H2O [cytosol] + NADP+ [cytosol] + 0.00013684 prot_O15229 [extracellular] -> H+ [cytosol] + kynurenine [cytosol] + NADPH [cytosol] + O2 [cytosol]
   Genes: KMO

5. (reversible) (arm)
   AKG + kynurenine -> pmet_HMR_4222_REV  (cytosol)
   Genes: KYAT3 or KYAT1

6. (reversible) (No1)
   6.3131e-07 prot_Q6YP21 [extracellular] + pmet_HMR_4222_REV [cytosol] -> 4-hydroxy-2-quinolinecarboxylic acid [cytosol] + glutamate [cytosol] + H2O [cytosol]
   Genes: KYAT3

7. (arm)
   4-hydroxy-2-quinolinecarboxylic acid + glutamate + H2O -> pmet_HMR_4222  (cytosol)
   Genes: KYAT3 or KYAT1

8. (No1)
   2.2474e-07 prot_Q6YP21 [extracellular] + pmet_HMR_4222 [cytosol] -> AKG [cytosol] + kynurenine [cytosol]
   Genes: KYAT3

9. (arm)
   3-hydroxy-L-kynurenine + AKG -> pmet_HMR_4244  (cytosol)
   Genes: KYAT3 or KYAT1

10. (No1)
   2.2474e-07 prot_Q6YP21 [extracellular] + pmet_HMR_4244 [cytosol] -> 4-(2-amino-3-hydroxyphenyl)-2,4-dioxobutanoate [cytosol] + glutamate [cytosol]
   Genes: KYAT3

11. (reversible) (arm)
   glutamate + H2O + xanthurenate -> pmet_HMR_4246_REV  (cytosol)
   Genes: KYAT3 or KYAT1

12. (reversible) (No1)
   2.2474e-07 prot_Q6YP21 [extracellular] + pmet_HMR_4246_REV [cytosol] -> 3-hydroxy-L-kynurenine [cytosol] + AKG [cytosol]
   Genes: KYAT3

13. (arm)
   3-hydroxy-L-kynurenine + AKG -> pmet_HMR_4246  (cytosol)
   Genes: KYAT3 or KYAT1

14. (No1)
   2.2474e-07 prot_Q6YP21 [extracellular] + pmet_HMR_4246 [cytosol] -> glutamate [cytosol] + H2O [cytosol] + xanthurenate [cytosol]
   Genes: KYAT3

15. (reversible) (arm)
   glutamate + phenylpyruvate -> pmet_HMR_6725_REV  (cytosol)
   Genes: GOT1 or GOT2

16. (reversible) (No1)
   8.6266e-07 prot_P17174 [extracellular] + pmet_HMR_6725_REV [cytosol] -> AKG [cytosol] + phenylalanine [cytosol]
   Genes: GOT1

17. (arm)
   AKG + phenylalanine -> pmet_HMR_6725  (cytosol)
   Genes: GOT1 or GOT2

18. (No1)
   8.6266e-07 prot_P17174 [extracellular] + pmet_HMR_6725 [cytosol] -> glutamate [cytosol] + phenylpyruvate [cytosol]
   Genes: GOT1

19. (No2)
   6.3131e-07 prot_P00505 [extracellular] + pmet_HMR_6725 [cytosol] -> glutamate [cytosol] + phenylpyruvate [cytosol]
   Genes: GOT2

20. (arm)
   AKG + tyrosine -> pmet_HMR_6768  (cytosol)
   Genes: GOT1 or GOT2

21. (No1)
   8.6266e-07 prot_P17174 [extracellular] + pmet_HMR_6768 [cytosol] -> 4-hydroxyphenylpyruvate [cytosol] + glutamate [cytosol]
   Genes: GOT1

22. (No2)
   6.3131e-07 prot_P00505 [extracellular] + pmet_HMR_6768 [cytosol] -> 4-hydroxyphenylpyruvate [cytosol] + glutamate [cytosol]
   Genes: GOT2

23. (arm)
   O2 + phenylalanine -> pmet_HMR_7628  (cytosol)
   Genes: PRDX6 or PXDN

24. (No1)
   1.3275e-08 prot_P30041 [extracellular] + pmet_HMR_7628 [cytosol] -> 2-phenylacetamide [cytosol] + CO2 [cytosol] + H2O [cytosol]
   Genes: PRDX6

25. (No1)
   2-phenylacetamide [cytosol] + H2O [cytosol] + 3.0864e-05 prot_Q6GMR7 [extracellular] -> H+ [cytosol] + NH3 [cytosol] + phenylacetate [cytosol]
   Genes: FAAH2

26. (No2)
   2.0425e-05 prot_Q92626 [extracellular] + pmet_HMR_7628 [cytosol] -> 2-phenylacetamide [cytosol] + CO2 [cytosol] + H2O [cytosol]
   Genes: PXDN

27. (reversible) (No2)
   2.5253e-06 prot_P00505 [extracellular] + pmet_HMR_6725_REV [cytosol] -> AKG [cytosol] + phenylalanine [cytosol]
   Genes: GOT2

28. (No2)
   6.3131e-07 prot_Q16773 [extracellular] + pmet_HMR_4246 [cytosol] -> glutamate [cytosol] + H2O [cytosol] + xanthurenate [cytosol]
   Genes: KYAT1

29. (reversible) (No2)
   6.3131e-07 prot_Q16773 [extracellular] + pmet_HMR_4246_REV [cytosol] -> 3-hydroxy-L-kynurenine [cytosol] + AKG [cytosol]
   Genes: KYAT1

30. (No2)
   6.3131e-07 prot_Q16773 [extracellular] + pmet_HMR_4244 [cytosol] -> 4-(2-amino-3-hydroxyphenyl)-2,4-dioxobutanoate [cytosol] + glutamate [cytosol]
   Genes: KYAT1

31. (No2)
   6.3131e-07 prot_Q16773 [extracellular] + pmet_HMR_4222 [cytosol] -> AKG [cytosol] + kynurenine [cytosol]
   Genes: KYAT1

32. (reversible) (No2)
   6.3131e-07 prot_Q16773 [extracellular] + pmet_HMR_4222_REV [cytosol] -> 4-hydroxy-2-quinolinecarboxylic acid [cytosol] + glutamate [cytosol] + H2O [cytosol]
   Genes: KYAT1

33. (No1)
   H2O [cytosol] + L-formylkynurenine [cytosol] + 7.9365e-05 prot_Q16719 [extracellular] -> alanine [cytosol] + formylanthranilate [cytosol] + H+ [cytosol]
   Genes: KYNU

34. (No1)
   formylanthranilate [cytosol] + H2O [cytosol] + 1.0522e-05 prot_Q63HM1 [extracellular] -> anthranilate [cytosol] + formate [cytosol] + H+ [cytosol]
   Genes: AFMID

35. (No1)
   glutaryl-CoA [mitochondria] + H+ [mitochondria] + ubiquinone [mitochondria] + 2.1044e-05 prot_Q92947 [extracellular] -> CO2 [mitochondria] + crotonyl-CoA [mitochondria] + ubiquinol [mitochondria]
   Genes: GCDH

36. (No1)
   FAD [mitochondria] + glutaryl-CoA [mitochondria] + H+ [mitochondria] + 2.1044e-05 prot_Q92947 [extracellular] -> CO2 [mitochondria] + crotonyl-CoA [mitochondria] + FADH2 [mitochondria]
   Genes: GCDH

37. (No1)
   H2O [cytosol] + O2 [cytosol] + tryptamine [cytosol] + 6.9444e-05 prot_P19801 [extracellular] -> H+ [cytosol] + H2O2 [cytosol] + indole-3-acetaldehyde [cytosol] + NH3 [cytosol]
   Genes: AOC1

38. (arm)
   H2O + indole-3-acetaldehyde + NAD+ -> pmet_HMR_6714  (cytosol)
   Genes: ALDH3A2 or ALDH1B1 or ALDH9A1

39. (No1)
   2.4582e-05 prot_P51648 [extracellular] + pmet_HMR_6714 [cytosol] -> 2 H+ [cytosol] + indoleacetate [cytosol] + NADH [cytosol]
   Genes: ALDH3A2

40. (arm)
   indoleacetate + SAM -> pmet_HMR_6715  (cytosol)
   Genes: COMT or LRRC51 or TOMT

41. (No1)
   pmet_HMR_6715 [cytosol] + 0.00028058 prot_P21964 [extracellular] -> methyl-indole-3-acetate [cytosol] + SAH [cytosol]
   Genes: COMT

42. (No2)
   pmet_HMR_6715 [cytosol] + 0.00028058 prot_Q8WZ04 [extracellular] -> methyl-indole-3-acetate [cytosol] + SAH [cytosol]
   Genes: LRRC51

43. (No2)
   2.4582e-05 prot_P30837 [extracellular] + pmet_HMR_6714 [cytosol] -> 2 H+ [cytosol] + indoleacetate [cytosol] + NADH [cytosol]
   Genes: ALDH1B1

44. (No3)
   2.4582e-05 prot_P49189 [extracellular] + pmet_HMR_6714 [cytosol] -> 2 H+ [cytosol] + indoleacetate [cytosol] + NADH [cytosol]
   Genes: ALDH9A1

45. (No1)
   5-hydroxy-L-tryptophan [cytosol] + O2 [cytosol] + 9.5785e-05 prot_P14902 [extracellular] -> 5-hydroxy-N-formylkynurenine [cytosol]
   Genes: IDO1

46. (No1)
   5-hydroxy-N-formylkynurenine [cytosol] + H2O [cytosol] + 1.0522e-05 prot_Q63HM1 [extracellular] -> 5-hydroxykynurenine [cytosol] + formate [cytosol] + H+ [cytosol]
   Genes: AFMID

47. (arm)
   adrenaline + SAM -> pmet_HMR_6746  (cytosol)
   Genes: COMT or LRRC51 or TOMT

48. (No1)
   0.00028058 prot_P21964 [extracellular] + pmet_HMR_6746 [cytosol] -> H+ [cytosol] + L-metanephrine [cytosol] + SAH [cytosol]
   Genes: COMT

49. (No1)
   H2O [cytosol] + L-metanephrine [cytosol] + O2 [cytosol] + 5.144e-05 prot_P27338 [extracellular] -> 3-methoxy-4-hydroxyphenylglycolaldehyde [cytosol] + H2O2 [cytosol] + methylamine [cytosol]
   Genes: MAOB

50. (arm)
   3-methoxy-4-hydroxyphenylglycolaldehyde + H2O + NAD+ -> pmet_HMR_6748  (cytosol)
   Genes: ALDH3B1 or ALDH1A3

51. (No1)
   6.132e-06 prot_P43353 [extracellular] + pmet_HMR_6748 [cytosol] -> 2 H+ [cytosol] + NADH [cytosol] + vanillylmandelate [cytosol]
   Genes: ALDH3B1

52. (reversible) (arm)
   H+ + SAH + vanillylmandelate -> pmet_HMR_6755_REV  (cytosol)
   Genes: COMT or LRRC51 or TOMT

53. (reversible) (No1)
   0.00028058 prot_P21964 [extracellular] + pmet_HMR_6755_REV [cytosol] -> 3,4-dihydroxymandelate [cytosol] + SAM [cytosol]
   Genes: COMT

54. (arm)
   3,4-dihydroxymandelate + SAM -> pmet_HMR_6755  (cytosol)
   Genes: COMT or LRRC51 or TOMT

55. (No1)
   0.00028058 prot_P21964 [extracellular] + pmet_HMR_6755 [cytosol] -> H+ [cytosol] + SAH [cytosol] + vanillylmandelate [cytosol]
   Genes: COMT

56. (No2)
   0.00028058 prot_Q8WZ04 [extracellular] + pmet_HMR_6755 [cytosol] -> H+ [cytosol] + SAH [cytosol] + vanillylmandelate [cytosol]
   Genes: LRRC51

57. (reversible) (No2)
   0.00028058 prot_Q8WZ04 [extracellular] + pmet_HMR_6755_REV [cytosol] -> 3,4-dihydroxymandelate [cytosol] + SAM [cytosol]
   Genes: LRRC51

58. (No2)
   6.132e-06 prot_P47895 [extracellular] + pmet_HMR_6748 [cytosol] -> 2 H+ [cytosol] + NADH [cytosol] + vanillylmandelate [cytosol]
   Genes: ALDH1A3

59. (arm)
   3-methoxy-4-hydroxyphenylglycolaldehyde + H2O + NADP+ -> pmet_HMR_6749  (cytosol)
   Genes: ALDH3B1 or ALDH1A3

60. (No1)
   7.1592e-06 prot_P43353 [extracellular] + pmet_HMR_6749 [cytosol] -> 2 H+ [cytosol] + NADPH [cytosol] + vanillylmandelate [cytosol]
   Genes: ALDH3B1

61. (No2)
   7.1592e-06 prot_P47895 [extracellular] + pmet_HMR_6749 [cytosol] -> 2 H+ [cytosol] + NADPH [cytosol] + vanillylmandelate [cytosol]
   Genes: ALDH1A3

62. (No2)
   0.00028058 prot_Q8WZ04 [extracellular] + pmet_HMR_6746 [cytosol] -> H+ [cytosol] + L-metanephrine [cytosol] + SAH [cytosol]
   Genes: LRRC51

63. (No1)
   H2O [cytosol] + O2 [cytosol] + tyrosine [cytosol] + 1.0684e-05 prot_Q96RQ9 [extracellular] -> 4-hydroxyphenylpyruvate [cytosol] + H+ [cytosol] + H2O2 [cytosol] + NH3 [cytosol]
   Genes: IL4I1

64. (No1)
   homogentisate [cytosol] + O2 [cytosol] + 4.32e-06 prot_Q93099 [extracellular] -> 4-maleylacetoacetate [cytosol] + H+ [cytosol]
   Genes: HGD

65. (No1)
   4-maleylacetoacetate [cytosol] + 5.9866e-07 prot_O43708 [extracellular] -> fumarylacetoacetate [cytosol]
   Genes: GSTZ1

66. (No1)
   fumarylacetoacetate [cytosol] + H2O [cytosol] + 1.2889e-07 prot_P16930 [extracellular] -> acetoacetate [cytosol] + fumarate [cytosol] + H+ [cytosol]
   Genes: FAH

67. (arm)
   SAM + tyramine -> pmet_HMR_6788  (cytosol)
   Genes: COMT or LRRC51 or TOMT

68. (No1)
   0.00028058 prot_P21964 [extracellular] + pmet_HMR_6788 [cytosol] -> H+ [cytosol] + N-methyltyramine [cytosol] + SAH [cytosol]
   Genes: COMT

69. (No2)
   0.00028058 prot_Q8WZ04 [extracellular] + pmet_HMR_6788 [cytosol] -> H+ [cytosol] + N-methyltyramine [cytosol] + SAH [cytosol]
   Genes: LRRC51

70. (arm)
   H2O + O2 + tyramine -> pmet_HMR_6789  (cytosol)
   Genes: AOC1 or AOC3 or AOC2

71. (No1)
   6.9444e-05 prot_P19801 [extracellular] + pmet_HMR_6789 [cytosol] -> 4-hydroxyphenylacetaldehyde [cytosol] + H+ [cytosol] + H2O2 [cytosol] + NH3 [cytosol]
   Genes: AOC1

72. (arm)
   4-hydroxyphenylacetaldehyde + H2O + NAD+ -> pmet_HMR_6790  (cytosol)
   Genes: ALDH3B1 or ALDH1A3

73. (No1)
   6.132e-06 prot_P43353 [extracellular] + pmet_HMR_6790 [cytosol] -> 4-hydroxyphenylacetate [cytosol] + 2 H+ [cytosol] + NADH [cytosol]
   Genes: ALDH3B1

74. (No2)
   6.132e-06 prot_P47895 [extracellular] + pmet_HMR_6790 [cytosol] -> 4-hydroxyphenylacetate [cytosol] + 2 H+ [cytosol] + NADH [cytosol]
   Genes: ALDH1A3

75. (arm)
   4-hydroxyphenylacetaldehyde + H2O + NADP+ -> pmet_HMR_6791  (cytosol)
   Genes: ALDH3B1 or ALDH1A3

76. (No1)
   7.1592e-06 prot_P43353 [extracellular] + pmet_HMR_6791 [cytosol] -> 4-hydroxyphenylacetate [cytosol] + 2 H+ [cytosol] + NADPH [cytosol]
   Genes: ALDH3B1

77. (No2)
   7.1592e-06 prot_P47895 [extracellular] + pmet_HMR_6791 [cytosol] -> 4-hydroxyphenylacetate [cytosol] + 2 H+ [cytosol] + NADPH [cytosol]
   Genes: ALDH1A3

78. (No2)
   2.5253e-06 prot_Q16853 [extracellular] + pmet_HMR_6789 [cytosol] -> 4-hydroxyphenylacetaldehyde [cytosol] + H+ [cytosol] + H2O2 [cytosol] + NH3 [cytosol]
   Genes: AOC3

79. (No3)
   2.5253e-06 prot_O75106 [extracellular] + pmet_HMR_6789 [cytosol] -> 4-hydroxyphenylacetaldehyde [cytosol] + H+ [cytosol] + H2O2 [cytosol] + NH3 [cytosol]
   Genes: AOC2

80. (No1)
   3,5,3-triiodothyronine-4-sulfate [cytosol] + H2O [cytosol] + 4.2867e-05 prot_P08842 [extracellular] -> H+ [cytosol] + reverse triiodthyronine [cytosol] + sulfate [cytosol]
   Genes: STS

81. HMR_6734
   H2O + salsolinol -> acetaldehyde + dopamine  (cytosol)

82. (reversible)
   acetaldehyde + dopamine -> H2O + salsolinol  (cytosol)

83. (arm)
   salsolinol + SAM -> pmet_HMR_6736  (cytosol)
   Genes: COMT or LRRC51 or TOMT

84. (No1)
   0.00028058 prot_P21964 [extracellular] + pmet_HMR_6736 [cytosol] -> H+ [cytosol] + N-methylsalsolinol [cytosol] + SAH [cytosol]
   Genes: COMT

85. (No2)
   0.00028058 prot_Q8WZ04 [extracellular] + pmet_HMR_6736 [cytosol] -> H+ [cytosol] + N-methylsalsolinol [cytosol] + SAH [cytosol]
   Genes: LRRC51

86. (No1)
   ascorbate [cytosol] + dopamine [cytosol] + H+ [cytosol] + O2 [cytosol] + 2.5253e-06 prot_P09172 [extracellular] -> dehydroascorbic acid [cytosol] + H2O [cytosol] + noradrenaline [cytosol]
   Genes: DBH

87. (arm)
   noradrenaline + SAM -> pmet_HMR_6750  (cytosol)
   Genes: COMT or LRRC51 or TOMT

88. (No1)
   0.00028058 prot_P21964 [extracellular] + pmet_HMR_6750 [cytosol] -> H+ [cytosol] + normetanephrine [cytosol] + SAH [cytosol]
   Genes: COMT

89. (No2)
   0.00028058 prot_Q8WZ04 [extracellular] + pmet_HMR_6750 [cytosol] -> H+ [cytosol] + normetanephrine [cytosol] + SAH [cytosol]
   Genes: LRRC51

90. (arm)
   dopamine + H2O + O2 -> pmet_HMR_6758  (cytosol)
   Genes: AOC1 or AOC3 or AOC2

91. (No1)
   6.9444e-05 prot_P19801 [extracellular] + pmet_HMR_6758 [cytosol] -> 3,4-dihydroxyphenylacetaldehyde [cytosol] + H+ [cytosol] + H2O2 [cytosol] + NH3 [cytosol]
   Genes: AOC1

92. (arm)
   3,4-dihydroxyphenylacetaldehyde + H2O + NAD+ -> pmet_HMR_6760  (cytosol)
   Genes: ALDH3B1 or ALDH1A3

93. (No1)
   6.132e-06 prot_P43353 [extracellular] + pmet_HMR_6760 [cytosol] -> 3,4-dihydroxyphenylacetate [cytosol] + 2 H+ [cytosol] + NADH [cytosol]
   Genes: ALDH3B1

94. (arm)
   3,4-dihydroxyphenylacetate + SAM -> pmet_HMR_6762  (cytosol)
   Genes: COMT or LRRC51 or TOMT

95. (No1)
   0.00028058 prot_P21964 [extracellular] + pmet_HMR_6762 [cytosol] -> H+ [cytosol] + homovanillate [cytosol] + SAH [cytosol]
   Genes: COMT

96. (No2)
   0.00028058 prot_Q8WZ04 [extracellular] + pmet_HMR_6762 [cytosol] -> H+ [cytosol] + homovanillate [cytosol] + SAH [cytosol]
   Genes: LRRC51

97. (No2)
   6.132e-06 prot_P47895 [extracellular] + pmet_HMR_6760 [cytosol] -> 3,4-dihydroxyphenylacetate [cytosol] + 2 H+ [cytosol] + NADH [cytosol]
   Genes: ALDH1A3

98. (arm)
   3,4-dihydroxyphenylacetaldehyde + H2O + NADP+ -> pmet_HMR_6761  (cytosol)
   Genes: ALDH3B1 or ALDH1A3

99. (No1)
   7.1592e-06 prot_P43353 [extracellular] + pmet_HMR_6761 [cytosol] -> 3,4-dihydroxyphenylacetate [cytosol] + 2 H+ [cytosol] + NADPH [cytosol]
   Genes: ALDH3B1

100. (No2)
   7.1592e-06 prot_P47895 [extracellular] + pmet_HMR_6761 [cytosol] -> 3,4-dihydroxyphenylacetate [cytosol] + 2 H+ [cytosol] + NADPH [cytosol]
   Genes: ALDH1A3

101. (No2)
   0.0005144 prot_Q16853 [extracellular] + pmet_HMR_6758 [cytosol] -> 3,4-dihydroxyphenylacetaldehyde [cytosol] + H+ [cytosol] + H2O2 [cytosol] + NH3 [cytosol]
   Genes: AOC3

102. (No3)
   0.0005144 prot_O75106 [extracellular] + pmet_HMR_6758 [cytosol] -> 3,4-dihydroxyphenylacetaldehyde [cytosol] + H+ [cytosol] + H2O2 [cytosol] + NH3 [cytosol]
   Genes: AOC2

103. (arm)
   dopamine + SAM -> pmet_HMR_6763  (cytosol)
   Genes: COMT or LRRC51 or TOMT

104. (No1)
   0.001462 prot_P21964 [extracellular] + pmet_HMR_6763 [cytosol] -> 3-methoxytyramine [cytosol] + H+ [cytosol] + SAH [cytosol]
   Genes: COMT

105. (No1)
   3-methoxytyramine [cytosol] + H2O [cytosol] + O2 [cytosol] + 5.144e-05 prot_P27338 [extracellular] -> 3-methoxy-4-hydroxyphenylacetaldehyde [cytosol] + H+ [cytosol] + H2O2 [cytosol] + NH3 [cytosol]
   Genes: MAOB

106. (arm)
   3-methoxy-4-hydroxyphenylacetaldehyde + H2O + NAD+ -> pmet_HMR_6766  (cytosol)
   Genes: ALDH3B1 or ALDH1A3

107. (No1)
   6.132e-06 prot_P43353 [extracellular] + pmet_HMR_6766 [cytosol] -> 2 H+ [cytosol] + homovanillate [cytosol] + NADH [cytosol]
   Genes: ALDH3B1

108. (No2)
   6.132e-06 prot_P47895 [extracellular] + pmet_HMR_6766 [cytosol] -> 2 H+ [cytosol] + homovanillate [cytosol] + NADH [cytosol]
   Genes: ALDH1A3

109. (arm)
   3-methoxy-4-hydroxyphenylacetaldehyde + H2O + NADP+ -> pmet_HMR_6767  (cytosol)
   Genes: ALDH3B1 or ALDH1A3

110. (No1)
   7.1592e-06 prot_P43353 [extracellular] + pmet_HMR_6767 [cytosol] -> 2 H+ [cytosol] + homovanillate [cytosol] + NADPH [cytosol]
   Genes: ALDH3B1

111. (No2)
   7.1592e-06 prot_P47895 [extracellular] + pmet_HMR_6767 [cytosol] -> 2 H+ [cytosol] + homovanillate [cytosol] + NADPH [cytosol]
   Genes: ALDH1A3

112. (No2)
   0.001462 prot_Q8WZ04 [extracellular] + pmet_HMR_6763 [cytosol] -> 3-methoxytyramine [cytosol] + H+ [cytosol] + SAH [cytosol]
   Genes: LRRC51

113. (arm)
   dopamine + H2O2 -> pmet_HMR_6808  (cytosol)
   Genes: PRDX6 or PXDN

114. (No1)
   2.9026e-07 prot_P30041 [extracellular] + pmet_HMR_6808 [cytosol] -> dopamine-O-quinone [cytosol] + 2 H2O [cytosol]
   Genes: PRDX6

115. (reversible) (arm)
   dopamine-O-quinone + 2 H2O -> pmet_HMR_6808_REV  (cytosol)
   Genes: PRDX6 or PXDN

116. (reversible) (No1)
   1.3275e-08 prot_P30041 [extracellular] + pmet_HMR_6808_REV [cytosol] -> dopamine [cytosol] + H2O2 [cytosol]
   Genes: PRDX6

117. (reversible) (No2)
   2.0425e-05 prot_Q92626 [extracellular] + pmet_HMR_6808_REV [cytosol] -> dopamine [cytosol] + H2O2 [cytosol]
   Genes: PXDN

118. (reversible) (arm)
   dopamine-O-quinone + GSH -> pmet_HMR_6811_REV  (cytosol)
   Genes: MGST1 or GSTP1 or MGST2 or GSTZ1 or GSTM1 or MGST3 or GSTO1 or GSTM4 or GSTA4 or GSTK1

119. (reversible) (No1)
   2.0276e-07 prot_P10620 [extracellular] + pmet_HMR_6811_REV [cytosol] -> 5-S-glutathionyl-dopamine [cytosol]
   Genes: MGST1

120. (arm)
   5-S-glutathionyl-dopamine -> pmet_HMR_6811  (cytosol)
   Genes: MGST1 or GSTP1 or MGST2 or GSTZ1 or GSTM1 or MGST3 or GSTO1 or GSTM4 or GSTA4 or GSTK1

121. (No1)
   pmet_HMR_6811 [cytosol] + 2.8935e-08 prot_P10620 [extracellular] -> dopamine-O-quinone [cytosol] + GSH [cytosol]
   Genes: MGST1

122. (reversible) (arm)
   dopamine-O-quinone + H2O2 -> pmet_HMR_6813_REV  (cytosol)
   Genes: TPO or PRDX6

123. (reversible) (No1)
   8.0283e-06 prot_P07202 [extracellular] + pmet_HMR_6813_REV [cytosol] -> dopaminochrome [cytosol] + 2 H+ [cytosol] + H2O [cytosol]
   Genes: TPO

124. (arm)
   dopaminochrome + 2 H+ + H2O -> pmet_HMR_6813  (cytosol)
   Genes: TPO or PRDX6

125. (No1)
   8.0283e-06 prot_P07202 [extracellular] + pmet_HMR_6813 [cytosol] -> dopamine-O-quinone [cytosol] + H2O2 [cytosol]
   Genes: TPO

126. (No2)
   1.3275e-08 prot_P30041 [extracellular] + pmet_HMR_6813 [cytosol] -> dopamine-O-quinone [cytosol] + H2O2 [cytosol]
   Genes: PRDX6

127. (No1)
   dopaminochrome [cytosol] + H+ [cytosol] + NADPH [cytosol] + 9.9206e-05 prot_Q08257 [extracellular] -> leukoaminochrome [cytosol] + NADP+ [cytosol]
   Genes: CRYZ

128. (reversible) (No1)
   leukoaminochrome [cytosol] + NADP+ [cytosol] + 9.9206e-05 prot_Q08257 [extracellular] -> dopaminochrome [cytosol] + H+ [cytosol] + NADPH [cytosol]
   Genes: CRYZ

129. (reversible) (arm)
   dopaminochrome + GSH -> pmet_HMR_6815_REV  (cytosol)
   Genes: MGST1 or GSTP1 or MGST2 or GSTZ1 or GSTM1 or MGST3 or GSTO1 or GSTM4 or GSTA4 or GSTK1

130. (reversible) (No1)
   2.0276e-07 prot_P10620 [extracellular] + pmet_HMR_6815_REV [cytosol] -> 5-S-glutathionyl-aminochrome reduced [cytosol]
   Genes: MGST1

131. (arm)
   5-S-glutathionyl-aminochrome reduced -> pmet_HMR_6815  (cytosol)
   Genes: MGST1 or GSTP1 or MGST2 or GSTZ1 or GSTM1 or MGST3 or GSTO1 or GSTM4 or GSTA4 or GSTK1

132. (No1)
   2.8935e-08 prot_P10620 [extracellular] + pmet_HMR_6815 [cytosol] -> dopaminochrome [cytosol] + GSH [cytosol]
   Genes: MGST1

133. (reversible) (arm)
   GSH + L-dopaquinone -> pmet_HMR_6883_REV  (cytosol)
   Genes: MGST1 or GSTP1 or MGST2 or GSTZ1 or GSTM1 or MGST3 or GSTO1 or GSTM4 or GSTA4 or GSTK1

134. (reversible) (No1)
   2.0276e-07 prot_P10620 [extracellular] + pmet_HMR_6883_REV [cytosol] -> 5-S-glutathionyl-L-dopa [cytosol]
   Genes: MGST1

135. (arm)
   5-S-glutathionyl-L-dopa -> pmet_HMR_6883  (cytosol)
   Genes: MGST1 or GSTP1 or MGST2 or GSTZ1 or GSTM1 or MGST3 or GSTO1 or GSTM4 or GSTA4 or GSTK1

136. (No1)
   2.8935e-08 prot_P10620 [extracellular] + pmet_HMR_6883 [cytosol] -> GSH [cytosol] + L-dopaquinone [cytosol]
   Genes: MGST1

137. HMR 6876
   2-carboxy-2,3-dihydro-5,6-dihydroxyindole + L-dopaquinone -> L-dopa + L-dopachrome  (cytosol)

138. (reversible)
   L-dopa + L-dopachrome -> 2-carboxy-2,3-dihydro-5,6-dihydroxyindole + L-dopaquinone  (cytosol)

139. (arm)
   L-dopa + SAM -> pmet_HMR_6730  (cytosol)
   Genes: COMT or LRRC51 or TOMT

140. (No1)
   0.00028058 prot_P21964 [extracellular] + pmet_HMR_6730 [cytosol] -> 3-O-methyldopa [cytosol] + H+ [cytosol] + SAH [cytosol]
   Genes: COMT

141. (No2)
   0.00028058 prot_Q8WZ04 [extracellular] + pmet_HMR_6730 [cytosol] -> 3-O-methyldopa [cytosol] + H+ [cytosol] + SAH [cytosol]
   Genes: LRRC51

142. (No2)
   2.8935e-08 prot_P09211 [extracellular] + pmet_HMR_6883 [cytosol] -> GSH [cytosol] + L-dopaquinone [cytosol]
   Genes: GSTP1

143. (No3)
   2.8935e-08 prot_Q99735 [extracellular] + pmet_HMR_6883 [cytosol] -> GSH [cytosol] + L-dopaquinone [cytosol]
   Genes: MGST2

144. (No4)
   2.8935e-08 prot_O43708 [extracellular] + pmet_HMR_6883 [cytosol] -> GSH [cytosol] + L-dopaquinone [cytosol]
   Genes: GSTZ1

145. (No5)
   2.8935e-08 prot_P09488 [extracellular] + pmet_HMR_6883 [cytosol] -> GSH [cytosol] + L-dopaquinone [cytosol]
   Genes: GSTM1

146. (No6)
   2.8935e-08 prot_O14880 [extracellular] + pmet_HMR_6883 [cytosol] -> GSH [cytosol] + L-dopaquinone [cytosol]
   Genes: MGST3

147. (No7)
   2.8935e-08 prot_P78417 [extracellular] + pmet_HMR_6883 [cytosol] -> GSH [cytosol] + L-dopaquinone [cytosol]
   Genes: GSTO1

148. (No8)
   2.8935e-08 prot_Q03013 [extracellular] + pmet_HMR_6883 [cytosol] -> GSH [cytosol] + L-dopaquinone [cytosol]
   Genes: GSTM4

149. (No9)
   2.8935e-08 prot_O15217 [extracellular] + pmet_HMR_6883 [cytosol] -> GSH [cytosol] + L-dopaquinone [cytosol]
   Genes: GSTA4

150. (No10)
   2.8935e-08 prot_Q9Y2Q3 [extracellular] + pmet_HMR_6883 [cytosol] -> GSH [cytosol] + L-dopaquinone [cytosol]
   Genes: GSTK1

151. (reversible) (No2)
   2.0276e-07 prot_P09211 [extracellular] + pmet_HMR_6883_REV [cytosol] -> 5-S-glutathionyl-L-dopa [cytosol]
   Genes: GSTP1

152. (reversible) (No3)
   2.0276e-07 prot_Q99735 [extracellular] + pmet_HMR_6883_REV [cytosol] -> 5-S-glutathionyl-L-dopa [cytosol]
   Genes: MGST2

153. (reversible) (No4)
   2.0276e-07 prot_O43708 [extracellular] + pmet_HMR_6883_REV [cytosol] -> 5-S-glutathionyl-L-dopa [cytosol]
   Genes: GSTZ1

154. (reversible) (No5)
   2.0276e-07 prot_P09488 [extracellular] + pmet_HMR_6883_REV [cytosol] -> 5-S-glutathionyl-L-dopa [cytosol]
   Genes: GSTM1

155. (reversible) (No6)
   2.0276e-07 prot_O14880 [extracellular] + pmet_HMR_6883_REV [cytosol] -> 5-S-glutathionyl-L-dopa [cytosol]
   Genes: MGST3

156. (reversible) (No7)
   2.0276e-07 prot_P78417 [extracellular] + pmet_HMR_6883_REV [cytosol] -> 5-S-glutathionyl-L-dopa [cytosol]
   Genes: GSTO1

157. (reversible) (No8)
   2.0276e-07 prot_Q03013 [extracellular] + pmet_HMR_6883_REV [cytosol] -> 5-S-glutathionyl-L-dopa [cytosol]
   Genes: GSTM4

158. (reversible) (No9)
   2.0276e-07 prot_O15217 [extracellular] + pmet_HMR_6883_REV [cytosol] -> 5-S-glutathionyl-L-dopa [cytosol]
   Genes: GSTA4

159. (reversible) (No10)
   2.0276e-07 prot_Q9Y2Q3 [extracellular] + pmet_HMR_6883_REV [cytosol] -> 5-S-glutathionyl-L-dopa [cytosol]
   Genes: GSTK1

160. (No2)
   2.8935e-08 prot_P09211 [extracellular] + pmet_HMR_6815 [cytosol] -> dopaminochrome [cytosol] + GSH [cytosol]
   Genes: GSTP1

161. (No3)
   2.8935e-08 prot_Q99735 [extracellular] + pmet_HMR_6815 [cytosol] -> dopaminochrome [cytosol] + GSH [cytosol]
   Genes: MGST2

162. (No4)
   2.8935e-08 prot_O43708 [extracellular] + pmet_HMR_6815 [cytosol] -> dopaminochrome [cytosol] + GSH [cytosol]
   Genes: GSTZ1

163. (No5)
   2.8935e-08 prot_P09488 [extracellular] + pmet_HMR_6815 [cytosol] -> dopaminochrome [cytosol] + GSH [cytosol]
   Genes: GSTM1

164. (No6)
   2.8935e-08 prot_O14880 [extracellular] + pmet_HMR_6815 [cytosol] -> dopaminochrome [cytosol] + GSH [cytosol]
   Genes: MGST3

165. (No7)
   2.8935e-08 prot_P78417 [extracellular] + pmet_HMR_6815 [cytosol] -> dopaminochrome [cytosol] + GSH [cytosol]
   Genes: GSTO1

166. (No8)
   2.8935e-08 prot_Q03013 [extracellular] + pmet_HMR_6815 [cytosol] -> dopaminochrome [cytosol] + GSH [cytosol]
   Genes: GSTM4

167. (No9)
   2.8935e-08 prot_O15217 [extracellular] + pmet_HMR_6815 [cytosol] -> dopaminochrome [cytosol] + GSH [cytosol]
   Genes: GSTA4

168. (No10)
   2.8935e-08 prot_Q9Y2Q3 [extracellular] + pmet_HMR_6815 [cytosol] -> dopaminochrome [cytosol] + GSH [cytosol]
   Genes: GSTK1

169. (reversible) (No2)
   2.0276e-07 prot_P09211 [extracellular] + pmet_HMR_6815_REV [cytosol] -> 5-S-glutathionyl-aminochrome reduced [cytosol]
   Genes: GSTP1

170. (reversible) (No3)
   2.0276e-07 prot_Q99735 [extracellular] + pmet_HMR_6815_REV [cytosol] -> 5-S-glutathionyl-aminochrome reduced [cytosol]
   Genes: MGST2

171. (reversible) (No4)
   2.0276e-07 prot_O43708 [extracellular] + pmet_HMR_6815_REV [cytosol] -> 5-S-glutathionyl-aminochrome reduced [cytosol]
   Genes: GSTZ1

172. (reversible) (No5)
   2.0276e-07 prot_P09488 [extracellular] + pmet_HMR_6815_REV [cytosol] -> 5-S-glutathionyl-aminochrome reduced [cytosol]
   Genes: GSTM1

173. (reversible) (No6)
   2.0276e-07 prot_O14880 [extracellular] + pmet_HMR_6815_REV [cytosol] -> 5-S-glutathionyl-aminochrome reduced [cytosol]
   Genes: MGST3

174. (reversible) (No7)
   2.0276e-07 prot_P78417 [extracellular] + pmet_HMR_6815_REV [cytosol] -> 5-S-glutathionyl-aminochrome reduced [cytosol]
   Genes: GSTO1

175. (reversible) (No8)
   2.0276e-07 prot_Q03013 [extracellular] + pmet_HMR_6815_REV [cytosol] -> 5-S-glutathionyl-aminochrome reduced [cytosol]
   Genes: GSTM4

176. (reversible) (No9)
   2.0276e-07 prot_O15217 [extracellular] + pmet_HMR_6815_REV [cytosol] -> 5-S-glutathionyl-aminochrome reduced [cytosol]
   Genes: GSTA4

177. (reversible) (No10)
   2.0276e-07 prot_Q9Y2Q3 [extracellular] + pmet_HMR_6815_REV [cytosol] -> 5-S-glutathionyl-aminochrome reduced [cytosol]
   Genes: GSTK1

178. (reversible) (No2)
   2.9026e-07 prot_P30041 [extracellular] + pmet_HMR_6813_REV [cytosol] -> dopaminochrome [cytosol] + 2 H+ [cytosol] + H2O [cytosol]
   Genes: PRDX6

179. (No2)
   pmet_HMR_6811 [cytosol] + 2.8935e-08 prot_P09211 [extracellular] -> dopamine-O-quinone [cytosol] + GSH [cytosol]
   Genes: GSTP1

180. (No3)
   pmet_HMR_6811 [cytosol] + 2.8935e-08 prot_Q99735 [extracellular] -> dopamine-O-quinone [cytosol] + GSH [cytosol]
   Genes: MGST2

181. (No4)
   2.8935e-08 prot_O43708 [extracellular] + pmet_HMR_6811 [cytosol] -> dopamine-O-quinone [cytosol] + GSH [cytosol]
   Genes: GSTZ1

182. (No5)
   pmet_HMR_6811 [cytosol] + 2.8935e-08 prot_P09488 [extracellular] -> dopamine-O-quinone [cytosol] + GSH [cytosol]
   Genes: GSTM1

183. (No6)
   pmet_HMR_6811 [cytosol] + 2.8935e-08 prot_O14880 [extracellular] -> dopamine-O-quinone [cytosol] + GSH [cytosol]
   Genes: MGST3

184. (No7)
   pmet_HMR_6811 [cytosol] + 2.8935e-08 prot_P78417 [extracellular] -> dopamine-O-quinone [cytosol] + GSH [cytosol]
   Genes: GSTO1

185. (No8)
   pmet_HMR_6811 [cytosol] + 2.8935e-08 prot_Q03013 [extracellular] -> dopamine-O-quinone [cytosol] + GSH [cytosol]
   Genes: GSTM4

186. (No9)
   pmet_HMR_6811 [cytosol] + 2.8935e-08 prot_O15217 [extracellular] -> dopamine-O-quinone [cytosol] + GSH [cytosol]
   Genes: GSTA4

187. (No10)
   pmet_HMR_6811 [cytosol] + 2.8935e-08 prot_Q9Y2Q3 [extracellular] -> dopamine-O-quinone [cytosol] + GSH [cytosol]
   Genes: GSTK1

188. (reversible) (No2)
   2.0276e-07 prot_P09211 [extracellular] + pmet_HMR_6811_REV [cytosol] -> 5-S-glutathionyl-dopamine [cytosol]
   Genes: GSTP1

189. (reversible) (No3)
   2.0276e-07 prot_Q99735 [extracellular] + pmet_HMR_6811_REV [cytosol] -> 5-S-glutathionyl-dopamine [cytosol]
   Genes: MGST2

190. (reversible) (No4)
   2.0276e-07 prot_O43708 [extracellular] + pmet_HMR_6811_REV [cytosol] -> 5-S-glutathionyl-dopamine [cytosol]
   Genes: GSTZ1

191. (reversible) (No5)
   2.0276e-07 prot_P09488 [extracellular] + pmet_HMR_6811_REV [cytosol] -> 5-S-glutathionyl-dopamine [cytosol]
   Genes: GSTM1

192. (reversible) (No6)
   2.0276e-07 prot_O14880 [extracellular] + pmet_HMR_6811_REV [cytosol] -> 5-S-glutathionyl-dopamine [cytosol]
   Genes: MGST3

193. (reversible) (No7)
   2.0276e-07 prot_P78417 [extracellular] + pmet_HMR_6811_REV [cytosol] -> 5-S-glutathionyl-dopamine [cytosol]
   Genes: GSTO1

194. (reversible) (No8)
   2.0276e-07 prot_Q03013 [extracellular] + pmet_HMR_6811_REV [cytosol] -> 5-S-glutathionyl-dopamine [cytosol]
   Genes: GSTM4

195. (reversible) (No9)
   2.0276e-07 prot_O15217 [extracellular] + pmet_HMR_6811_REV [cytosol] -> 5-S-glutathionyl-dopamine [cytosol]
   Genes: GSTA4

196. (reversible) (No10)
   2.0276e-07 prot_Q9Y2Q3 [extracellular] + pmet_HMR_6811_REV [cytosol] -> 5-S-glutathionyl-dopamine [cytosol]
   Genes: GSTK1

197. (No2)
   4.5314e-05 prot_Q92626 [extracellular] + pmet_HMR_6808 [cytosol] -> dopamine-O-quinone [cytosol] + 2 H2O [cytosol]
   Genes: PXDN

198. (arm)
   3,4-dihydroxymandelaldehyde + H2O + NAD+ -> pmet_HMR_6753  (cytosol)
   Genes: ALDH3B1 or ALDH1A3

199. (No1)
   6.132e-06 prot_P43353 [extracellular] + pmet_HMR_6753 [cytosol] -> 3,4-dihydroxymandelate [cytosol] + 2 H+ [cytosol] + NADH [cytosol]
   Genes: ALDH3B1

200. (No2)
   6.132e-06 prot_P47895 [extracellular] + pmet_HMR_6753 [cytosol] -> 3,4-dihydroxymandelate [cytosol] + 2 H+ [cytosol] + NADH [cytosol]
   Genes: ALDH1A3

201. (arm)
   3,4-dihydroxymandelaldehyde + H2O + NADP+ -> pmet_HMR_6754  (cytosol)
   Genes: ALDH3B1 or ALDH1A3

202. (No1)
   7.1592e-06 prot_P43353 [extracellular] + pmet_HMR_6754 [cytosol] -> 3,4-dihydroxymandelate [cytosol] + 2 H+ [cytosol] + NADPH [cytosol]
   Genes: ALDH3B1

203. (No2)
   7.1592e-06 prot_P47895 [extracellular] + pmet_HMR_6754 [cytosol] -> 3,4-dihydroxymandelate [cytosol] + 2 H+ [cytosol] + NADPH [cytosol]
   Genes: ALDH1A3

204. (No1)
   3,4-dihydroxymandelaldehyde [cytosol] + H+ [cytosol] + NADH [cytosol] + 5.4466e-07 prot_P11766 [extracellular] -> 3,4-dihydroxyphenylethyleneglycol [cytosol] + NAD+ [cytosol]
   Genes: ADH5

205. (reversible) (No1)
   3,4-dihydroxyphenylethyleneglycol [cytosol] + NAD+ [cytosol] + 1.5288e-07 prot_P11766 [extracellular] -> 3,4-dihydroxymandelaldehyde [cytosol] + H+ [cytosol] + NADH [cytosol]
   Genes: ADH5

206. (arm)
   3,3-diiodo-L-thyronine + PAPS -> pmet_HMR_6829  (cytosol)
   Genes: NDST1 or UST or CHST8 or SULT4A1 or HS6ST1 or CHST7 or HS2ST1 or CHST9 or NDST2 or CHST2

207. (No1)
   pmet_HMR_6829 [cytosol] + 8.8113e-05 prot_P52848 [extracellular] -> 3,3-diiodo-L-thyronine-4-O-sulfate [cytosol] + H+ [cytosol] + PAP [cytosol]
   Genes: NDST1

208. (No1)
   3,3-diiodo-L-thyronine-4-O-sulfate [cytosol] + H2O [cytosol] + 4.2867e-05 prot_P08842 [extracellular] -> 3,3-diiodo-L-thyronine [cytosol] + H+ [cytosol] + sulfate [cytosol]
   Genes: STS

209. (No2)
   pmet_HMR_6829 [cytosol] + 0.00053419 prot_Q9Y2C2 [extracellular] -> 3,3-diiodo-L-thyronine-4-O-sulfate [cytosol] + H+ [cytosol] + PAP [cytosol]
   Genes: UST

210. (No3)
   pmet_HMR_6829 [cytosol] + 0.00053419 prot_Q9H2A9 [extracellular] -> 3,3-diiodo-L-thyronine-4-O-sulfate [cytosol] + H+ [cytosol] + PAP [cytosol]
   Genes: CHST8

211. (No4)
   pmet_HMR_6829 [cytosol] + 0.00053419 prot_Q9BR01 [extracellular] -> 3,3-diiodo-L-thyronine-4-O-sulfate [cytosol] + H+ [cytosol] + PAP [cytosol]
   Genes: SULT4A1

212. (No5)
   pmet_HMR_6829 [cytosol] + 0.00053419 prot_O60243 [extracellular] -> 3,3-diiodo-L-thyronine-4-O-sulfate [cytosol] + H+ [cytosol] + PAP [cytosol]
   Genes: HS6ST1

213. (No6)
   pmet_HMR_6829 [cytosol] + 1.0769 prot_Q9NS84 [extracellular] -> 3,3-diiodo-L-thyronine-4-O-sulfate [cytosol] + H+ [cytosol] + PAP [cytosol]
   Genes: CHST7

214. (No7)
   pmet_HMR_6829 [cytosol] + 0.00053419 prot_Q7LGA3 [extracellular] -> 3,3-diiodo-L-thyronine-4-O-sulfate [cytosol] + H+ [cytosol] + PAP [cytosol]
   Genes: HS2ST1

215. (No8)
   pmet_HMR_6829 [cytosol] + 0.00053419 prot_Q7L1S5 [extracellular] -> 3,3-diiodo-L-thyronine-4-O-sulfate [cytosol] + H+ [cytosol] + PAP [cytosol]
   Genes: CHST9

216. (No9)
   pmet_HMR_6829 [cytosol] + 8.8113e-05 prot_P52849 [extracellular] -> 3,3-diiodo-L-thyronine-4-O-sulfate [cytosol] + H+ [cytosol] + PAP [cytosol]
   Genes: NDST2

217. (No10)
   pmet_HMR_6829 [cytosol] + 0.00053419 prot_Q9Y4C5 [extracellular] -> 3,3-diiodo-L-thyronine-4-O-sulfate [cytosol] + H+ [cytosol] + PAP [cytosol]
   Genes: CHST2

218. (No1)
   3,5-diiodo-L-thyronine [cytosol] + PAPS [cytosol] + 0.00053419 prot_O43704 [extracellular] -> 3,5-diiodo-L-thyronine-4-O-sulfate [cytosol] + H+ [cytosol] + PAP [cytosol]
   Genes: SULT1B1

219. (No1)
   3,5-diiodo-L-thyronine-4-O-sulfate [cytosol] + H2O [cytosol] + 4.2867e-05 prot_P08842 [extracellular] -> 3,5-diiodo-L-thyronine [cytosol] + H+ [cytosol] + sulfate [cytosol]
   Genes: STS

220. (No1)
   3-monoiodo-L-thyronine [cytosol] + PAPS [cytosol] + 0.00053419 prot_O43704 [extracellular] -> 3-monoiodo-L-thyronine-4-O-sulfate [cytosol] + H+ [cytosol] + PAP [cytosol]
   Genes: SULT1B1

221. (No1)
   3-monoiodo-L-thyronine-4-O-sulfate [cytosol] + H2O [cytosol] + 4.2867e-05 prot_P08842 [extracellular] -> 3-monoiodo-L-thyronine [cytosol] + H+ [cytosol] + sulfate [cytosol]
   Genes: STS

Subsystem: Phenylalanine, tyrosine and tryptophan biosynthesis